34073.0 (lanl/friendlyNets): Vitamin B6 metabolism
Organism: Variovorax paradoxus
6 reactions and 7 genes.
The model file names no subsystems; reactions are grouped by the subsystem or pathway that their identifiers have in BiGG, VMH, KEGG or MetaCyc, so a group may be only a fragment of its pathway.

reaction | equation | compartment | EC | gene rule | PMID
pyridoxine 5'-phosphate synthase | 1-deoxy-D-xylulose5-phosphate + 3-Amino-2-oxopropyl phosphate => Pyridoxine phosphate + 2 H2O + Phosphate + H+ | cytosol | 2.6.99.2 | UKI10236.1 | -
Pyridoxine 5-phosphate:oxygen oxidoreductase (deaminating) | O2 + Pyridoxine phosphate => Pyridoxal phosphate + H2O2 | cytosol | 1.4.3.5 | UKI10619.1 | -
Pyridoxamine-5'-phosphate:oxygen oxidoreductase (deaminating) | Pyridoxamine phosphate + H2O + O2 => Pyridoxal phosphate + NH3 + H2O2 | cytosol | 1.4.3.5 | UKI10619.1 | -
NAD-dependent threonine 4-phosphate dehydrogenase | 4-(Phosphonooxy)-threonine + NAD <=> 2-Amino-3-oxo-4-phosphonooxybutyrate + NADH + H+ | cytosol | 1.1.1.262 | UKI09968.1 or UKI08741.1 or UKI09873.1 | -
O-Phospho-4-hydroxy-L-threonine phospho-lyase (adding water) | H2O + 4-(Phosphonooxy)-threonine => 4-Hydroxy-L-threonine + Phosphate | cytosol | 4.2.3.1 | UKI05859.1 | -
O-Phospho-4-hydroxy-L-threonine:2-oxoglutarate aminotransferase | 2-Oxoglutarate + 4-(Phosphonooxy)-threonine <=> 2-Oxo-3-hydroxy-4-phosphobutanoate + L-Glutamate | cytosol | 2.6.1.52 | UKI11825.1 | -

Genes: UKI10236.1, UKI10619.1, UKI09968.1, UKI08741.1, UKI09873.1, UKI05859.1, UKI11825.1